Fatty acid metabolism - Lactococcus sp. NH2-7C
KEGG pathway lacn01212
Organism: Lactococcus sp. NH2-7C (Prokaryotes > Bacteria > Bacilli > Lactococcus)
The steps and any description are KEGG's general ones. This genome's genes are matched to them by orthology.
Only part of this genome's gene assignments is listed here.
Class: Pathway map

[Fatty acid biosynthesis, elongation (module M00083, complete in this genome)]
1. Acetyl-[acyl-carrier protein] + Malonyl-[acyl-carrier protein] => Acetoacetyl-[acp]. Acetyl-[acyl-carrier protein] + Malonyl-[acyl-carrier protein] <=> Acetoacetyl-[acp] + CO2 + Acyl-carrier protein (R04355, EC 2.3.1.179). Catalysed by 3-oxoacyl-[acyl-carrier-protein] synthase II: fabF (QJV49_11565).
2. Acetoacetyl-[acp] => (3R)-3-Hydroxybutanoyl-[acyl-carrier protein]. Reaction R04533.
3. (3R)-3-Hydroxybutanoyl-[acyl-carrier protein] => But-2-enoyl-[acyl-carrier protein]. (3R)-3-Hydroxybutanoyl-[acyl-carrier protein] <=> But-2-enoyl-[acyl-carrier protein] + H2O (R04428, EC 4.2.1.59). Catalysed by 3-hydroxyacyl-[acyl-carrier-protein] dehydratase: fabZ (QJV49_10315), fabZ (QJV49_11575).
4. But-2-enoyl-[acyl-carrier protein] => Butyryl-[acp]. Butyryl-[acp] + NAD+ <=> But-2-enoyl-[acyl-carrier protein] + NADH + H+ (R04429, EC 1.3.1.9). Catalysed by enoyl-[acyl-carrier protein] reductase I: fabI (QJV49_10320). Alternatively: Butyryl-[acp] + NADP+ <=> But-2-enoyl-[acyl-carrier protein] + NADPH + H+ (R04430, EC 1.3.1.10). Catalysed by enoyl-[acyl-carrier protein] reductase I: fabI.
5. Butyryl-[acp] + Malonyl-[acyl-carrier protein] => 3-Oxohexanoyl-[acp]. Butyryl-[acp] + Malonyl-[acyl-carrier protein] <=> 3-Oxohexanoyl-[acp] + CO2 + Acyl-carrier protein (R04952, EC 2.3.1.179). Catalysed by 3-oxoacyl-[acyl-carrier-protein] synthase II: fabF.
6. 3-Oxohexanoyl-[acp] => (3R)-3-Hydroxyhexanoyl-[acyl-carrier protein]. Reaction R04953.
7. (3R)-3-Hydroxyhexanoyl-[acyl-carrier protein] => trans-Hex-2-enoyl-[acp]. (3R)-3-Hydroxyhexanoyl-[acyl-carrier protein] <=> trans-Hex-2-enoyl-[acp] + H2O (R04954, EC 4.2.1.59). Catalysed by 3-hydroxyacyl-[acyl-carrier-protein] dehydratase: fabZ.
8. trans-Hex-2-enoyl-[acp] => Hexanoyl-[acp]. Hexanoyl-[acp] + NAD+ <=> trans-Hex-2-enoyl-[acp] + NADH + H+ (R04955, EC 1.3.1.9). Catalysed by enoyl-[acyl-carrier protein] reductase I: fabI. Alternatively: Hexanoyl-[acp] + NADP+ <=> trans-Hex-2-enoyl-[acp] + NADPH + H+ (R04956, EC 1.3.1.10). Catalysed by enoyl-[acyl-carrier protein] reductase I: fabI.
9. Hexanoyl-[acp] + Malonyl-[acyl-carrier protein] => 3-Oxooctanoyl-[acp]. Hexanoyl-[acp] + Malonyl-[acyl-carrier protein] <=> 3-Oxooctanoyl-[acp] + CO2 + Acyl-carrier protein (R04957, EC 2.3.1.179). Catalysed by 3-oxoacyl-[acyl-carrier-protein] synthase II: fabF.
10. 3-Oxooctanoyl-[acp] => (3R)-3-Hydroxyoctanoyl-[acyl-carrier protein]. Reaction R04536.
11. (3R)-3-Hydroxyoctanoyl-[acyl-carrier protein] => trans-Oct-2-enoyl-[acp]. (3R)-3-Hydroxyoctanoyl-[acyl-carrier protein] <=> trans-Oct-2-enoyl-[acp] + H2O (R04537, EC 4.2.1.59). Catalysed by 3-hydroxyacyl-[acyl-carrier-protein] dehydratase: fabZ.
12. trans-Oct-2-enoyl-[acp] => Octanoyl-[acp]. Octanoyl-[acp] + NAD+ <=> trans-Oct-2-enoyl-[acp] + NADH + H+ (R04958, EC 1.3.1.9). Catalysed by enoyl-[acyl-carrier protein] reductase I: fabI. Alternatively: Octanoyl-[acp] + NADP+ <=> trans-Oct-2-enoyl-[acp] + NADPH + H+ (R04959, EC 1.3.1.10). Catalysed by enoyl-[acyl-carrier protein] reductase I: fabI.
13. Octanoyl-[acp] + Malonyl-[acyl-carrier protein] => 3-Oxodecanoyl-[acp]. Octanoyl-[acp] + Malonyl-[acyl-carrier protein] <=> 3-Oxodecanoyl-[acp] + CO2 + Acyl-carrier protein (R04960, EC 2.3.1.179). Catalysed by 3-oxoacyl-[acyl-carrier-protein] synthase II: fabF.
14. 3-Oxodecanoyl-[acp] => (3R)-3-Hydroxydecanoyl-[acyl-carrier protein]. Reaction R04534.
15. (3R)-3-Hydroxydecanoyl-[acyl-carrier protein] => trans-Dec-2-enoyl-[acp]. (3R)-3-Hydroxydecanoyl-[acyl-carrier protein] <=> trans-Dec-2-enoyl-[acp] + H2O (R04535, EC 4.2.1.59). Catalysed by 3-hydroxyacyl-[acyl-carrier-protein] dehydratase: fabZ.
16. trans-Dec-2-enoyl-[acp] => Decanoyl-[acp]. Decanoyl-[acp] + NAD+ <=> trans-Dec-2-enoyl-[acp] + NADH + H+ (R04961, EC 1.3.1.9). Catalysed by enoyl-[acyl-carrier protein] reductase I: fabI. Alternatively: Decanoyl-[acp] + NADP+ <=> trans-Dec-2-enoyl-[acp] + NADPH + H+ (R04962, EC 1.3.1.10). Catalysed by enoyl-[acyl-carrier protein] reductase I: fabI.
17. Decanoyl-[acp] + Malonyl-[acyl-carrier protein] => 3-Oxododecanoyl-[acp]. Decanoyl-[acp] + Malonyl-[acyl-carrier protein] <=> 3-Oxododecanoyl-[acp] + CO2 + Acyl-carrier protein (R04963, EC 2.3.1.179). Catalysed by 3-oxoacyl-[acyl-carrier-protein] synthase II: fabF.
18. 3-Oxododecanoyl-[acp] => (3R)-3-Hydroxydodecanoyl-[acyl-carrier protein]. Reaction R04964.
19. (3R)-3-Hydroxydodecanoyl-[acyl-carrier protein] => trans-Dodec-2-enoyl-[acp]. (3R)-3-Hydroxydodecanoyl-[acyl-carrier protein] <=> trans-Dodec-2-enoyl-[acp] + H2O (R04965, EC 4.2.1.59). Catalysed by 3-hydroxyacyl-[acyl-carrier-protein] dehydratase: fabZ.
20. trans-Dodec-2-enoyl-[acp] => Dodecanoyl-[acyl-carrier protein]. Dodecanoyl-[acyl-carrier protein] + NAD+ <=> trans-Dodec-2-enoyl-[acp] + NADH + H+ (R04724, EC 1.3.1.9). Catalysed by enoyl-[acyl-carrier protein] reductase I: fabI. Alternatively: Dodecanoyl-[acyl-carrier protein] + NADP+ <=> trans-Dodec-2-enoyl-[acp] + NADPH + H+ (R04725, EC 1.3.1.10). Catalysed by enoyl-[acyl-carrier protein] reductase I: fabI.
21. Dodecanoyl-[acyl-carrier protein] + Malonyl-[acyl-carrier protein] => 3-Oxotetradecanoyl-[acp]. Dodecanoyl-[acyl-carrier protein] + Malonyl-[acyl-carrier protein] <=> 3-Oxotetradecanoyl-[acp] + CO2 + Acyl-carrier protein (R04726, EC 2.3.1.179). Catalysed by 3-oxoacyl-[acyl-carrier-protein] synthase II: fabF.
22. 3-Oxotetradecanoyl-[acp] => (3R)-3-Hydroxytetradecanoyl-[acyl-carrier protein]. Reaction R04566.
23. (3R)-3-Hydroxytetradecanoyl-[acyl-carrier protein] => trans-Tetradec-2-enoyl-[acp]. (3R)-3-Hydroxytetradecanoyl-[acyl-carrier protein] <=> trans-Tetradec-2-enoyl-[acp] + H2O (R04568, EC 4.2.1.59). Catalysed by 3-hydroxyacyl-[acyl-carrier-protein] dehydratase: fabZ.
24. trans-Tetradec-2-enoyl-[acp] => Tetradecanoyl-[acp]. Tetradecanoyl-[acp] + NAD+ <=> trans-Tetradec-2-enoyl-[acp] + NADH + H+ (R04966, EC 1.3.1.9). Catalysed by enoyl-[acyl-carrier protein] reductase I: fabI. Alternatively: Tetradecanoyl-[acp] + NADP+ <=> trans-Tetradec-2-enoyl-[acp] + NADPH + H+ (R04967, EC 1.3.1.10). Catalysed by enoyl-[acyl-carrier protein] reductase I: fabI.
25. Tetradecanoyl-[acp] + Malonyl-[acyl-carrier protein] => 3-Oxohexadecanoyl-[acp]. Tetradecanoyl-[acp] + Malonyl-[acyl-carrier protein] <=> 3-Oxohexadecanoyl-[acp] + CO2 + Acyl-carrier protein (R04968, EC 2.3.1.179). Catalysed by 3-oxoacyl-[acyl-carrier-protein] synthase II: fabF.
26. 3-Oxohexadecanoyl-[acp] => (3R)-3-Hydroxypalmitoyl-[acyl-carrier protein]. Reaction R04543.
27. (3R)-3-Hydroxypalmitoyl-[acyl-carrier protein] => trans-Hexadec-2-enoyl-[acp]. (3R)-3-Hydroxypalmitoyl-[acyl-carrier protein] <=> trans-Hexadec-2-enoyl-[acp] + H2O (R04544, EC 4.2.1.59). Catalysed by 3-hydroxyacyl-[acyl-carrier-protein] dehydratase: fabZ.
28. trans-Hexadec-2-enoyl-[acp] => Hexadecanoyl-[acp]. Hexadecanoyl-[acp] + NAD+ <=> trans-Hexadec-2-enoyl-[acp] + NADH + H+ (R04969, EC 1.3.1.9). Catalysed by enoyl-[acyl-carrier protein] reductase I: fabI. Alternatively: Hexadecanoyl-[acp] + NADP+ <=> trans-Hexadec-2-enoyl-[acp] + NADPH + H+ (R04970, EC 1.3.1.10). Catalysed by enoyl-[acyl-carrier protein] reductase I: fabI.

[Further reactions]
- 3-Oxohexanoyl-CoA <=> Butanoyl-CoA + Acetyl-CoA. Acetyl-CoA + Butanoyl-CoA <=> CoA + 3-Oxohexanoyl-CoA (R01177, EC 2.3.1.9). Catalysed by acetyl-CoA C-acetyltransferase: QJV49_04035.
- Acetoacetyl-CoA <=> Acetyl-CoA. 2 Acetyl-CoA <=> CoA + Acetoacetyl-CoA (R00238, EC 2.3.1.9). Catalysed by acetyl-CoA C-acetyltransferase: QJV49_04035.
- Acetyl-CoA => Malonyl-CoA. ATP + Acetyl-CoA + HCO3- <=> ADP + Orthophosphate + Malonyl-CoA (R00742, EC 6.4.1.2). Catalysed by acetyl-CoA carboxylase, biotin carboxylase subunit: accC (QJV49_11580); acetyl-CoA carboxylase carboxyl transferase subunit beta: accD (QJV49_11585); acetyl-CoA carboxylase biotin carboxyl carrier protein: accB (QJV49_11570).
- Malonyl-CoA => Malonyl-[acyl-carrier protein]. Malonyl-CoA + Acyl-carrier protein <=> CoA + Malonyl-[acyl-carrier protein] (R01626, EC 2.3.1.39). Catalysed by [acyl-carrier-protein] S-malonyltransferase: fabD (QJV49_11555).
- Hexadecanoyl-[acp] => 3-Oxostearoyl-[acp]. Hexadecanoyl-[acp] + Malonyl-[acyl-carrier protein] <=> 3-Oxostearoyl-[acp] + Acyl-carrier protein + CO2 (R07762, EC 2.3.1.179). Catalysed by 3-oxoacyl-[acyl-carrier-protein] synthase II: fabF.
- (3R)-3-Hydroxyoctadecanoyl-[acyl-carrier protein] => (2E)-Octadecenoyl-[acp]. (3R)-3-Hydroxyoctadecanoyl-[acyl-carrier protein] <=> (2E)-Octadecenoyl-[acp] + H2O (R07764, EC 2.3.1.-, 4.2.1.-). Catalysed by 3-hydroxyacyl-[acyl-carrier-protein] dehydratase: fabZ.
- (2E)-Octadecenoyl-[acp] => Octadecanoyl-[acyl-carrier protein]. (2E)-Octadecenoyl-[acp] + NADH + H+ <=> Octadecanoyl-[acyl-carrier protein] + NAD+ (R07765, EC 1.3.1.9). Catalysed by enoyl-[acyl-carrier protein] reductase I: fabI.

[Modules complete in this genome]
- Fatty acid biosynthesis, elongation (M00083)
